One subsystem of Path2Models BMID000000142008, a genome-scale metabolic model of Porphyromonas asaccharolytica (strain ATCC 25260 / DSM 20707 / VPI 4198): 2 reactions and 2 genes.
The model assigns no subsystems; reactions are grouped by the KEGG pathway of their KEGG reaction, so a group may be only a fragment of its pathway. Arrows are two-way because the pipeline did not curate directions.

1. acetaldehyde:NAD+ oxidoreductase (CoA-acetylating), EC 1.2.1.10
   H(+) + NADH(2-) + acetyl-CoA(4-) ⇌ CoA + acetaldehyde + NAD(+)  (intracellular)
   Genes: PORAS_RS02170 [Poras_0443] or MetaCyc_GJ3V_452_MONOMER
   KEGG R00228

2. 4-Oxalocrotonate carboxy-lyase, EC 4.1.1.77
   H(+) + (3E)-2-oxohex-3-enedioate ⇌ CO(2) + 2-Hydroxy-2,4-pentadienoate  (intracellular)
   KEGG R02602

Genes: PORAS_RS02170, MetaCyc_GJ3V_452_MONOMER

Subsystem: Dioxin degradation